One subsystem of AGORA2 Enterococcus faecalis TX0031, a genome-scale metabolic model of Enterococcus faecalis TX0031, version 2.01: 22 reactions and 18 genes.

1. Carbamoyl-Phosphate Synthase (Glutamine-Hydrolysing), EC 6.3.5.5
   2 ATP + L-glutamine + H2O + Bicarbonate => 2 ADP + Carbamoyl phosphate + L-glutamate + 2 H+ + phosphate  (cytosol)
   Genes: 749499.3.2077_4.peg or 749499.3.2078_1.peg

2. aspartate carbamoyltransferase, EC 2.1.3.2
   L-aspartate + Carbamoyl phosphate => N-Carbamoyl-L-aspartate + H+ + phosphate  (cytosol)
   Genes: 749499.3.2075_5.peg

3. Dihydroorotase, EC 3.5.2.3
   (S)-dihydroorotate + H2O <=> N-Carbamoyl-L-aspartate + H+  (cytosol)
   Genes: 749499.3.2076_6.peg

4. CTP Synthase (Glutamine), EC 6.3.4.2
   ATP + L-glutamine + H2O + UTP => ADP + CTP + L-glutamate + 2 H+ + phosphate  (cytosol)
   Genes: 749499.3.890_19.peg

5. Fumarate dependent DHORD, EC 1.3.98.1
   (S)-dihydroorotate + Fumarate => Orotate + Succinate  (cytosol)
   Genes: 749499.3.2539_8.peg or 749499.3.772_9.peg

6. Orotidine-5-phosphate pyrophosphate phosphoribosyltransferase, EC 2.4.2.10
   Orotate + 5-Phospho-alpha-D-ribose 1-diphosphate => Orotidine 5-phosphate + Diphosphate  (cytosol)
   Genes: 749499.3.2082_13.peg

7. Orotidine-5-Phosphate Decarboxylase, EC 4.1.1.23
   H+ + Orotidine 5-phosphate => CO2 + UMP  (cytosol)
   Genes: 749499.3.2081_14.peg

8. Uridine Kinase (ATP:Uridine), EC 2.7.1.213, 2.7.1.48
   ATP + Uridine => ADP + H+ + UMP  (cytosol)
   Genes: HMPREF9502_RS04710 or WP_002355702.1

9. cytidine kinase (dCTP:Cytidine), EC 2.7.1.48
   Cytidine + dCTP => CMP + dCDP + H+  (cytosol)
   Genes: HMPREF9502_RS04710

10. cytidine kinase (dUTP:Cytidine), EC 2.7.1.48
   Cytidine + dUTP => CMP + dUDP + H+  (cytosol)
   Genes: HMPREF9502_RS04710

11. cytidine kinase (dATP:Cytidine), EC 2.7.1.48
   Cytidine + dATP => CMP + dADP + H+  (cytosol)
   Genes: HMPREF9502_RS04710

12. cytidine kinase (dGTP:Cytidine), EC 2.7.1.48
   Cytidine + dGTP => CMP + dGDP + H+  (cytosol)
   Genes: HMPREF9502_RS04710

13. cytidine kinase (dTTP:Cytidine), EC 2.7.1.48
   Cytidine + dTTP => CMP + dTDP + H+  (cytosol)
   Genes: HMPREF9502_RS04710

14. uridine kinase (GTP:Uridine), EC 2.7.1.48
   GTP + Uridine => GDP + H+ + UMP  (cytosol)
   Genes: HMPREF9502_RS04710 or WP_002355702.1

15. uridine kinase (ITP:Uridine), EC 2.7.1.48
   ITP(3-) + Uridine => H+ + IDP(3-) + UMP  (cytosol)
   Genes: HMPREF9502_RS04710 or WP_002355702.1

16. uridine kinase (UTP:Uridine), EC 2.7.1.48
   Uridine + UTP => H+ + UDP + UMP  (cytosol)
   Genes: HMPREF9502_RS04710

17. uridine kinase (dCTP:Uridine), EC 2.7.1.48
   dCTP + Uridine => dCDP + H+ + UMP  (cytosol)
   Genes: HMPREF9502_RS04710

18. uridine kinase (dUTP:Uridine), EC 2.7.1.48
   dUTP + Uridine => dUDP + H+ + UMP  (cytosol)
   Genes: HMPREF9502_RS04710

19. uridine kinase (dATP:Uridine), EC 2.7.1.48
   dATP + Uridine => dADP + H+ + UMP  (cytosol)
   Genes: HMPREF9502_RS04710

20. uridine kinase (dGTP:Uridine), EC 2.7.1.48
   dGTP + Uridine => dGDP + H+ + UMP  (cytosol)
   Genes: HMPREF9502_RS04710

21. uridine kinase (dTTP:Uridine), EC 2.7.1.48
   dTTP + Uridine => dTDP + H+ + UMP  (cytosol)
   Genes: HMPREF9502_RS04710

22. yUMP synthetase, EC 4.2.1.70
   alpha-D-Ribose 5-phosphate + uracil <=> H2O + Pseudouridine 5-phosphate  (cytosol)
   Genes: (HMPREF9502_RS09430 and (HMPREF9502_RS09155 or HMPREF9502_RS08055)) or (unknown gene and (HMPREF9502_RS14670 or WP_002357624.1) and HMPREF9502_RS13785 and unknown gene and HMPREF9502_RS06160 and unknown gene)

Subsystem: Pyrimidine synthesis